KBase model GCF_000284075.1: Inorganic Ion Transport and Metabolism
Organism: Rickettsia rhipicephali str. 3-7-female6-CWPP
4 reactions and 2 genes.
The model file names no subsystems; reactions are grouped by the subsystem or pathway that their identifiers have in BiGG, VMH, KEGG or MetaCyc, so a group may be only a fragment of its pathway.

- H2O [cytosol] + ATP [cytosol] + Zn2+ [extracellular space] → ADP [cytosol] + Phosphate [cytosol] + Zn2+ [cytosol] + H+ [cytosol]. zinc transport via ABC system (EC 3.A.1.15.-, 7.2.2.s), encoded by MCC_RS00035 and MCC_RS00600.
- H2O [cytosol] + ATP [cytosol] + fe3 [extracellular space] → ADP [cytosol] + Phosphate [cytosol] + H+ [cytosol] + fe3 [cytosol]. ATP phosphohydrolase (ferric-ion-transporting) (EC 3.6.3.30, 7.2.2.e), no gene assigned.
- Sulfate + H+ → 2 O2 + H2S in the cytosol. Hydrogen sulfide oxidation, no gene assigned.
- H2O [cytosol] + ATP [cytosol] + Phosphate [extracellular space] → ADP [cytosol] + 2 Phosphate [cytosol] + H+ [cytosol]. phosphate-transporting ATPase (EC 3.6.3.27, 3.A.1.7.-, 7.3.2.1), no gene assigned.

Genes: MCC_RS00035, MCC_RS00600